iNJ661_middlebrook_ficha2 (rocobull/Trabalho_BS_Grupo1): Pyruvate metabolism
Organism: an organism or community that the file does not name
8 reactions.
The model file names no subsystems; reactions are grouped by the subsystem or pathway that their identifiers have in BiGG, VMH, KEGG or MetaCyc, so a group may be only a fragment of its pathway.

- L-Lactate + O2 => Acetate + CO2 + H2O in the cytoplasm. L-lactate oxidase (EC 1.13.12.4), no gene assigned.
- Acetate + ATP <=> Acetyl phosphate + ADP in the cytoplasm. acetate kinase (EC 2.7.2.1, 2.7.2.15), no gene assigned.
- Acetyl-CoA + Phosphate <=> Acetyl phosphate + CoA in the cytoplasm. phosphotransacetylase (EC 2.3.1.8), no gene assigned.
- Acetate + ATP + CoA => Acetyl-CoA + AMP + Diphosphate in the cytoplasm. acetyl-CoA synthetase (EC 6.2.1.1), no gene assigned.
- CoA + Pyruvate => Acetyl-CoA + Formate in the cytoplasm. pyruvate formate lyase (EC 2.3.1.54), no gene assigned.
- Formate + H+ => CO2 + H2 in the cytoplasm. Formate-hydrogen lyase, no gene assigned.
- H+ + Pyruvate => Acetaldehyde + CO2 in the cytoplasm. pyruvate decarboxylase (EC 4.1.1.1), no gene assigned.
- Acetaldehyde + CoA + NAD+ => Acetyl-CoA + H+ + NADH in the cytoplasm. acetaldehyde dehydrogenase (acetylating), no gene assigned.